Cardiolipin Biosynthesis CL(18:0/18:4(6Z,9Z,12Z,15Z)/22:5(4Z,7Z,10Z,13Z,16Z)/20:5(5Z,8Z,11Z,14Z,17Z)) (SMP0290326)

Organism: Mus musculus
Category: Metabolite Pathway / Metabolic

Summary:
Cardiolipin (CL) is an important component of the inner mitochondrial membrane where it constitutes about 20% of the total lipid composition. It is essential for the optimal function of numerous enzymes that are involved in mitochondrial energy metabolism (Wikipedia). Cardiolipin biosynthesis occurs mainly in the mitochondria, but there also exists an alternative synthesis route for CDP-diacylglycerol that takes place in the endoplasmic reticulum. This second route may supplement this pathway. All membrane-localized enzymes are coloured dark green in the image. First, dihydroxyacetone phosphate (or glycerone phosphate) from glycolysis is used by the cytosolic enzyme glycerol-3-phosphate dehydrogenase [NAD(+)] to synthesize sn-glycerol 3-phosphate. Second, the mitochondrial outer membrane enzyme glycerol-3-phosphate acyltransferase esterifies an acyl-group to the sn-1 position of sn-glycerol 3-phosphate to form 1-acyl-sn-glycerol 3-phosphate (lysophosphatidic acid or LPA). Third, the enzyme 1-acyl-sn-glycerol-3-phosphate acyltransferase converts LPA into phosphatidic acid (PA or 1,2-diacyl-sn-glycerol 3-phosphate) by esterifying an acyl-group to the sn-2 position of the glycerol backbone. PA is then transferred to the inner mitochondrial membrane to continue cardiolipin synthesis. Fourth, magnesium-dependent phosphatidate cytidylyltransferase catalyzes the conversion of PA into CDP-diacylglycerol. Fifth, CDP-diacylglycerol--glycerol-3-phosphate 3-phosphatidyltransferase synthesizes phosphatidylglycerophosphate (PGP). Sixth, phosphatidylglycerophosphatase and protein-tyrosine phosphatase dephosphorylates PGP to form phosphatidylglycerol (PG). Last, cardiolipin synthase catalyzes the synthesis of cardiolipin by transferring a phosphatidyl group from a second CDP-diacylglycerol to PG. It requires a divalent metal cation cofactor.

Reactions among these elements:
1. Dihydroxyacetone phosphate + NADH => Glycerol 3-phosphate + NAD; catalyst: Glycerol-3-phosphate dehydrogenase [NAD(+)], cytoplasmic (Gpd1)
2. LysoPA(18:0/0:0) + Stearidonoyl-CoA => Coenzyme A + PA(18:0/18:4(6Z,9Z,12Z,15Z)); catalyst: 1-Acyl-sn-glycerol-3-phosphate acyltransferase epsilon

Proteins:
Glycerol-3-phosphate dehydrogenase [NAD(+)], cytoplasmic (Gpd1, P13707); Glycerol-3-phosphate dehydrogenase [NAD(+)], cytoplasmic (Gpd1, Q5DTS5); 1-Acyl-sn-glycerol-3-phosphate acyltransferase epsilon (Agpat5, Q9D1E8); 1-acyl-sn-glycerol-3-phosphate acyltransferase epsilon (Agpat5, Q8CGN6); Phosphatidate cytidylyltransferase 2 (Cds2, Q99L43); Phosphatidate cytidylyltransferase 2 (Cds2, Q6NSU1); CDP-diacylglycerol--glycerol-3-phosphate 3-phosphatidyltransferase, mitochondrial (Pgs1, Q8BHF7); CDP-diacylglycerol--glycerol-3-phosphate 3-phosphatidyltransferase, mitochondrial (Pgs1, Q8R4R7); Phosphatidylglycerophosphatase and protein-tyrosine phosphatase 1 (Ptpmt1, Q66GT5); Phosphatidylglycerophosphatase and protein-tyrosine phosphatase 1 (Ptpmt1, Q9D622); Glycerol-3-phosphate acyltransferase; Cardiolipin synthase

Genes in the diagram:
Gpam, Crls1

Metabolites:
Coenzyme A; Cytidine monophosphate; Cytidine triphosphate; Dihydroxyacetone phosphate; Glycerol 3-phosphate; Heptadecanoyl-CoA; Hydrogen Ion; LysoPA(18:0/0:0); NAD; NADH; PA(18:0/18:4(6Z,9Z,12Z,15Z)); PG(16:0/16:0); Phosphate; Pyrophosphate; Stearidonoyl-CoA; Water

References:
PMID 3027100, PMID 3755721, PMID 3015943, PMID 1721057, PMID 16682971, PMID 16141072